Result_A_niger_iMA871 (ankueken/SCC): Butylamine
Organism: an organism or community that the file does not name
4 reactions and 6 genes.

- H2O + Oxygen + n-butylamine => NH3 + Hydrogen peroxide + Butanal. Amine oxidase (maoN, AO-I, AO-II), encoded by ((((g37354 or g54408) or g45789) or g120706) or g57198) or g204355.
- NH3 + Hydrogen peroxide + Butanal => H2O + Oxygen + n-butylamine. Amine oxidase (maoN, AO-I, AO-II), encoded by ((((g37354 or g54408) or g45789) or g120706) or g57198) or g204355.
- Butanal + CoA + NAD(+) => NADH + Butanoyl-CoA. Butanal dehydrogenase, no gene assigned.
- NADH + Butanoyl-CoA => Butanal + CoA + NAD(+). Butanal dehydrogenase, no gene assigned.